Lactobacillus paracasei subsp. paracasei Lpp225 (Tjmoutinho/Lactobacillus): Phenylalanine, tyrosine and tryptophan biosynthesis
Organism: Lacticaseibacillus paracasei subsp. paracasei Lpp225
7 reactions and 9 genes.
The model file names no subsystems; reactions are grouped by the subsystem or pathway that their identifiers have in BiGG, VMH, KEGG or MetaCyc, so a group may be only a fragment of its pathway.

reaction | equation | compartment | EC | gene rule | PMID
Shikimate:NADP+ 3-oxidoreductase | NADP + Shikimate ⇌ NADPH + H+ + 3-Dehydroshikimate | cytosol | 1.1.1.25, 1.1.1.282 | 1256225_._3_._peg_._553 or 1256225_._3_._peg_._555 | -
L-arogenate:2-oxoglutarate aminotransferase | Oxaloacetate + Pretyrosine ⇌ L-Aspartate + Prephenate | cytosol | 2.6.1.57, 2.6.1.78 | 1256225_._3_._peg_._1676 or 1256225_._3_._peg_._2955 | -
N-(5-Phospho-D-ribosyl)anthranilate:pyrophosphate phosphoribosyl-transferase | Anthranilate + PRPP → PPi + H+ + N-5-phosphoribosyl-anthranilate | cytosol | 2.4.2.18 | 1256225_._3_._peg_._1204 | -
N-(5-Phospho-beta-D-ribosyl)anthranilate ketol-isomerase | N-5-phosphoribosyl-anthranilate ⇌ 1-(2-carboxyphenylamino)-1-deoxyribulose 5-phosphate | cytosol | 5.3.1.24 | 1256225_._3_._peg_._1202 | -
1-(2-Carboxyphenylamino)-1-deoxy-D-ribulose-5-phosphate carboxy-lyase(cyclizing) | H+ + 1-(2-carboxyphenylamino)-1-deoxyribulose 5-phosphate → H2O + CO2 + Indoleglycerol phosphate | cytosol | 4.1.1.48 | 1256225_._3_._peg_._1203 | -
(1S,2R)-1-C-(indol-3-yl)glycerol 3-phosphate D-glyceraldehyde-3-phosphate-lyase | Indoleglycerol phosphate ⇌ Glyceraldehyde3-phosphate + indol | cytosol | 4.1.2.8, 4.2.1.20 | 1256225_._3_._peg_._1200 and 1256225_._3_._peg_._1201 | -
L-serine hydro-lyase (adding indole; L-tryptophan-forming) | L-Serine + indol → H2O + L-Tryptophan | cytosol | 4.2.1.122, 4.2.1.20 | 1256225_._3_._peg_._1200 and 1256225_._3_._peg_._1201 | -